One subsystem of AGORA2 Salmonella enterica subsp enterica serovar Enteritidis str 648902 6 8, a genome-scale metabolic model of Salmonella enterica subsp enterica serovar Enteritidis str 648902 6 8, version 2.01: 6 reactions and 19 genes.

- H+ + Oxaloacetate -> CO2 + Pyruvate in the cytosol. Oxaloacetate Decarboxylase (EC 1.1.1.38, 1.1.1.40, 4.1.1.-, 4.1.1.3), encoded by (SEEE0268_RS40525 or SEEE0268_RS44365) or (SEEE0268_RS35435 or SEEE0268_RS40530 or SEEE0268_RS34235 or SEEE0268_RS44360) or (SEEE0268_RS35440 or SEEE0268_RS34230).
- ATP + H+ + Propionate -> Propinol adenylate + Diphosphate in the cytosol. Propanoate:CoA ligase (AMP-forming) irreversible, encoded by WP_000083871.1 or SEEE0268_RS46145.
- Propinol adenylate + CoA <-> AMP + H+ + Propanoyl-CoA in the cytosol. Propinol Adenylate:Coa Ligase (AMP-Forming) Ec:6.2.1.17 Ec:6.2.1.1, encoded by SEEE0268_RS46145 or WP_000083871.1.
- ATP + D-glycerate -> 3-Phospho-D-glycerate + ADP + H+ in the cytosol. ATP:(R)-Glycerate 3-Phosphotransferase Ec:2.7.1.31, encoded by (WP_000706327.1 or WP_000706370.1 or SEEE0268_RS25335 or SEEE0268_RS32260 or SEEE0268_RS37355 or WP_000706485.1) or (SEEE0268_RS25610 or SEEE0268_RS28055).
- Isocitrate + NADP+ <-> oxalatosuccinate(3-) + H+ + NADPH in the cytosol. Isocitrate:NADP+ Oxidoreductase (Decarboxylating) Ec:1.1.1.42, encoded by SEEE0268_RS30765.
- oxalatosuccinate(3-) + H+ -> 2-Oxoglutarate + CO2 in the cytosol. Oxalosuccinate:NADP+ Oxidoreductase (Decarboxylating) Ec:1.1.1.42, encoded by SEEE0268_RS30765.

Genes: SEEE0268_RS40525, SEEE0268_RS44365, SEEE0268_RS35435, SEEE0268_RS40530, SEEE0268_RS34235, SEEE0268_RS44360, SEEE0268_RS35440, SEEE0268_RS34230, SEEE0268_RS30765, SEEE0268_RS46145, WP_000083871.1, WP_000706327.1, WP_000706370.1, SEEE0268_RS25335, SEEE0268_RS32260, SEEE0268_RS37355, WP_000706485.1, SEEE0268_RS25610, SEEE0268_RS28055

Subsystem: Unassigned